bigg_iLJ478-sbml3 (dengxiao01/model_contorl), a genome-scale metabolic model of Thermotoga maritima MSB8: subsystems with one or two reactions
The model file names no subsystems; reactions are grouped by the subsystem or pathway that their identifiers have in BiGG, VMH, KEGG or MetaCyc, so a group may be only a fragment of its pathway.

Glutamate metabolism;Nitrogen metabolism
1. mnxr100024c3, EC 6.3.1.2
   ATP + NH4(+) + L-glutamate → H(+) + L-glutamine + ADP + phosphate  (cytoplasm)
   Genes: glnA;TM_0943

Nitrogen metabolism
1. mnxr100291c3, EC 1.4.1.13
   H(+) + 2-oxoglutarate + L-glutamine + NADPH → NADP(+) + 2 L-glutamate  (cytoplasm)
   Genes: (gltB;TM_0397 and TM_1217) or (gltB;TM_0397 and TM_1640)
2. mnxr100482c3, EC 4.2.1.1
   CO2 + H2O ⇌ H(+) + hydrogencarbonate  (cytoplasm)
   Genes: S_0001

Glycine, serine and threonine metabolism
1. mnxr100325c3, EC 1.1.1.26, 1.1.1.27, 1.1.1.28, 1.1.1.29, 1.1.1.387, 1.1.1.81
   NADH + H(+) + 3-hydroxypyruvate ⇌ (R)-glycerate + NAD(+)  (cytoplasm)
   Genes: TM_1401;THEMA_07310;Tmari_1408
2. mnxr145096c3, EC 6.1.1.14
   glycine + ATP + a tRNAGly → diphosphate + AMP + Glycyl-tRNA(Gly)  (cytoplasm)
   Genes: glyQ;TM_0216 and glyS;TM_0217

Glycogen Metabolism
1. mnxr100337c2
   Glycogen (n=1500 repeat units) (glc alpha 1,4/6 glc) + 1124 H2O → 375 D-maltose + 750 D-glucose  (extracellular region)
   Genes: TM_1840

Glycine, serine and threonine metabolism;Lysine biosynthesis
1. mnxr100734c3, EC 1.1.1.3
   H(+) + L-aspartate 4-semialdehyde + NADPH ⇌ L-homoserine + NADP(+)  (cytoplasm)
   Genes: TM_0547

Laminarine Metabolism
1. mnxr101098c3
   Laminaribiose + H2O → 2 D-glucose  (cytoplasm)
   Genes: Beta-glucosidase or Xylosidase
2. mnxr101100c2
   Laminarin (n=30 repeat units, beta -1,3 glc) + 14 H2O → 15 Laminaribiose  (extracellular region)
   Genes: Laminarinase

Anaplerotic Reactions
1. mnxr101446c3, EC 1.1.1.38, 1.1.1.39, 1.1.1.40
   (S)-malate + NAD(+) → NADH + CO2 + pyruvate  (cytoplasm)
   Genes: TM_0542

Methylglyoxal Metabolism
1. mnxr101551c3, EC 4.2.3.3
   dihydroxyacetone phosphate → methylglyoxal + phosphate  (cytoplasm)
   Genes: mgsA;TM_1185
2. mnxr95788c3, EC 1.1.1.-, 1.1.1.1, 1.1.1.153, 1.1.1.2, 1.1.1.21, 1.1.1.n11, 1.3.1.20
   H(+) + methylglyoxal + NADPH → hydroxyacetone + NADP(+)  (cytoplasm)
   Genes: iolM;TM_0412

Amino acid metabolism: Proline and Arginine metabolism
1. mnxr102221c3, EC 2.3.1.35
   N-acetyl-L-glutamate + L-ornithine ⇌ L-glutamate + N(2)-acetyl-L-ornithine  (cytoplasm)
   Genes: argJ;TM_1783
2. mnxr95388c3, EC 2.6.1.11
   N-acetyl-L-glutamate 5-semialdehyde + L-glutamate ⇌ 2-oxoglutarate + N(2)-acetyl-L-ornithine  (cytoplasm)
   Genes: argD;TM_1785

Photorespiration/Glyoxylate Degredation
1. mnxr102233c3, EC 4.1.1.2
   H(+) + oxalate → CO2 + formate  (cytoplasm)
   Genes: TM_1287

TCA cycle
1. mnxr102391c3, EC 6.4.1.1
   pyruvate + ATP + hydrogencarbonate → H(+) + ADP + oxaloacetate + phosphate  (cytoplasm)

Glycolysis/Gluconeogenesis/Entner-Doudoroff pathway
1. mnxr102547c3, EC 5.4.2.1, 5.4.2.11, 5.4.2.12
   (2R)-2-phosphoglycerate ⇌ (2R)-3-phosphoglycerate  (cytoplasm)
   Genes: apgM;TM_1774 or TM_1374
2. mnxr192018c3, EC 5.4.2.2, 5.4.2.5, 5.4.2.8
   D-glucose 6-phosphate ⇌ D-glucopyranose 1-phosphate  (cytoplasm)

Amino Acid Metabolism
1. mnxr103011c3
   alpha-D-ribose 5-phosphate + L-glutamine + glyceraldehyde 3-phosphate → pyridoxal 5'-phosphate + 5 H(+) + L-glutamate + phosphate + 3 H2O  (cytoplasm)
   Genes: pdxS;yaaD;TM_0473 and pdxT;yaaE;TM_0472
2. mnxr153293c3, EC 2.6.1.1, 2.6.1.3
   2-oxo-3-sulfanylpropanoate + L-glutamate → 2-oxoglutarate + L-cysteine  (cytoplasm)
   Genes: aspC;TM_1255 or TM_1698

Peptidoglycan biosynthesis
1. mnxr103148c3
   Undecaprenyl-diphospho-N-acetylmuramoyl-(N-acetylglucosamine)-L-alanyl-gamma-D-glutamyl-L-lysyl-D-alanyl-D-alanine → undecaprenyl diphosphate + Peptidoglycan subunit of Thermotoga maritima  (cytoplasm)

ATP-driven transport
1. mnxr103417c3c2, EC 3.6.3.18
   raffinose [extracellular region] + ATP [cytoplasm] + H2O [cytoplasm] → raffinose [cytoplasm] + H(+) [cytoplasm] + ADP [cytoplasm] + phosphate [cytoplasm]
   Genes: TM_1202 and TM_1203 and TM_1204
2. mnxr104849c3c2, EC 3.6.3.21
   L-threonine [extracellular region] + ATP [cytoplasm] + H2O [cytoplasm] → L-threonine [cytoplasm] + H(+) [cytoplasm] + ADP [cytoplasm] + phosphate [cytoplasm]
   Genes: TM_1135 and TM_1136 and TM_1137 and TM_1138 and TM_1139

Cysteine and methionine metabolism
1. mnxr104384c3, EC 2.5.1.48, 4.2.99.9, 4.3.1.-
   2-oxobutanoate + H(+) + succinate + NH4(+) ⇌ O-succinyl-L-homoserine + H2O  (cytoplasm)
   Genes: aar;metC;TM_1270;Tmari_1275

Alanine, aspartate and glutamate metabolism
1. mnxr104504c3, EC 2.6.1.51
   L-alanine + 3-hydroxypyruvate ⇌ pyruvate + L-serine  (cytoplasm)
   Genes: TM_1400;THEMA_07315;Tmari_1407

Valine, leucine and isoleucine biosynthesis
1. mnxr104714c3, EC 4.3.1.17, 4.3.1.19
   L-threonine → 2-oxobutanoate + NH4(+)  (cytoplasm)
   Genes: TM_0356
2. mnxr146736c3, EC 6.1.1.9
   L-valine + ATP + a tRNAVal → diphosphate + AMP + L-Valyl-tRNA(Val)  (cytoplasm)
   Genes: valS;TM_1817

IMP Biosynthesis
1. mnxr108735c3, EC 4.1.1.21, 5.4.99.18
   5-amino-1-(5-phospho-beta-D-ribosyl)imidazole + CO2 ⇌ H(+) + 5-amino-1-(5-phospho-D-ribosyl)imidazole-4-carboxylate  (cytoplasm)
   Genes: purE;TM_0446 and purK;TM_0447

Lysine biosynthesis
1. mnxr134417c3, EC 1.17.1.8, 1.3.1.26
   NADH + H(+) + (S)-2,3-dihydrodipicolinate ⇌ (S)-2,3,4,5-tetrahydrodipicolinate + NAD(+)  (cytoplasm)
   Genes: dapB;TM_1520
2. mnxr95434c3, EC 2.6.1.-
   N-acetyl-(2S,6S)-2,6-diaminoheptanedioate + 2-oxoglutarate ⇌ L-2-acetamido-6-oxoheptanedioate + L-glutamate  (cytoplasm)
   Genes: argD;TM_1785

Thiamine metabolism
1. mnxr136111c3
   5-amino-1-(5-phospho-beta-D-ribosyl)imidazole → 4-amino-5-hydroxymethyl-2-methylpyrimidine + glycolaldehyde + phosphate  (cytoplasm)
   Genes: thiC;TM_0788

Aminosugars metabolism
1. mnxr138034c3, EC 3.2.1.52
   N,N'-diacetylchitobiose + H2O → 2 N-acetyl-D-glucosamine  (cytoplasm)
   Genes: nagA;TM_0809

Tetrahydrobiopterin
1. mnxr141260c3, EC 4.2.3.12
   7,8-dihydroneopterin 3'-triphosphate → H(+) + triphosphate + 6-pyruvoyl-5,6,7,8-tetrahydropterin  (cytoplasm)
   Genes: TM_0038

Raffinose Metabolism
1. mnxr143330c3, EC 3.2.1.26
   raffinose + H2O → Melibiose + beta-D-fructose  (cytoplasm)
   Genes: bfrA;TM_1414

Glycolipid Synthesis
1. mnxr143413c3
   2 UDP-alpha-D-glucose + 2 palmitoyl-[acyl-carrier protein] (OLD) + glycerol + Decanoyl-ACP (n-C10:0ACP) → 2 UDP + Thermotoga maritima glycolipid 1 + 3 sulfaniumyl group  (cytoplasm)
2. mnxr143414c3
   2 UDP-alpha-D-glucose + 2 palmitoyl-[acyl-carrier protein] (OLD) + glycerol → 2 UDP + Thermotoga maritima glycolipid 2 + 2 sulfaniumyl group  (cytoplasm)

Glutamate metabolism;Nitrogen metabolism;Arginine and proline metabolism
1. mnxr144972c3, EC 1.4.1.14, 1.4.1.2, 1.4.1.3, 1.4.1.4
   NADH + H(+) + 2-oxoglutarate + NH4(+) ⇌ L-glutamate + NAD(+) + H2O  (cytoplasm)
   Genes: gdhA;gdh;TM_1015

Glutamate metabolism
1. mnxr145055c3, EC 6.3.5.7
   L-glutamine + ATP + L-Glutamyl-tRNA(Gln) + H2O → ADP + L-glutamate + L-Glutaminyl-tRNA(Gln) + phosphate  (cytoplasm)
   Genes: gatA;TM_1272 and gatB;TM_1273 and gatC;TM_0252

tRNA Metabolism
1. mnxr145084c3, EC 6.1.1.24
   ATP + a tRNAGln + L-glutamate → diphosphate + AMP + L-Glutamyl-tRNA(Gln)  (cytoplasm)
   Genes: gltX1;TM_1351 or gltX2;TM_1875
2. mnxr153043c3, EC 6.1.1.12, 6.1.1.23
   L-aspartate + ATP + tRNAAsn → diphosphate + AMP + L-Aspartyl-tRNA(Asn)  (cytoplasm)
   Genes: aspS;TM_1441

Amino acid metabolism: Cysteine and Methionine metabolism
1. mnxr145260c3, EC 2.3.1.31
   acetyl-CoA + L-homoserine ⇌ CoA + O Acetyl L homoserine  (cytoplasm)
   Genes: metAA;metA;TM_0881

Oxidative Phosphorylation
1. mnxr145285c3, EC 3.1.3.1, 3.1.3.2, 3.6.1.1, 3.6.2.1
   diphosphate + H2O → H(+) + 2 phosphate  (cytoplasm)
   Genes: mazG;TM_0913 or ppaC;TM_0587
2. mnxr153059c2c3, EC 3.6.3.14, 7.1.2.2
   4 PMF [extracellular region] + H(+) [cytoplasm] + ADP [cytoplasm] + phosphate [cytoplasm] → 4 PMF [cytoplasm] + ATP [cytoplasm] + H2O [cytoplasm]
   Genes: atpA;TM_1612 and atpD;TM_1610 and atpH;TM_1613 and atpC;TM_1609 and atpF;TM_1614 and atpE;TM_1615 and atpG;TM_1611 and atpB;TM_1616

Mannitol Metabolism
1. mnxr191993c3, EC 1.1.1.21, 1.1.1.255
   NADH + D-mannose + H(+) ⇌ D-mannitol + NAD(+)  (cytoplasm)
   Genes: TM_0298
2. mnxr145653c3, EC 1.1.1.11, 1.1.1.67
   D-mannitol + NAD(+) → NADH + beta-D-fructose + H(+)  (cytoplasm)
   Genes: TM_0298

Nucleotide Metabolism
1. mnxr145807c3, EC 3.1.4.1, 3.6.1.8, 3.6.1.9
   ATP + H2O → diphosphate + H(+) + AMP  (cytoplasm)
   Genes: mazG;TM_0913
2. mnxr97424c3, EC 1.3.1.14, 1.3.3.2
   NADH + H(+) + orotate ⇌ (S)-dihydroorotate + NAD(+)  (cytoplasm)
   Genes: pyrD;TM_0333 and pyrK;TM_0334

Butanoate metabolism
1. mnxr145910c3, EC 2.3.1.19
   butanoyl-CoA + phosphate ⇌ butanoyl phosphate + CoA  (cytoplasm)
   Genes: TM_1755
2. mnxr96349c3, EC 2.7.2.14, 2.7.2.7
   ATP + butanoate → butanoyl phosphate + ADP  (cytoplasm)
   Genes: buk1;TM_1754 or buk2;TM_1756

Pyrimidine synthesis
1. mnxr146350c3, EC 1.17.4.2
   UTP + Thioredoxin → dUTP + thioredoxin disulfide + H2O  (cytoplasm)
   Genes: TM_0385

Amino acid metabolism: Glycine, Serine and Threonine metabolism
1. mnxr146410c3, EC 4.1.99.1, 4.2.1.13, 4.2.1.22, 4.2.3.1, 4.3.1.15, 4.3.1.17, 4.3.1.19
   pyruvate + NH4(+) ⇌ L-serine  (cytoplasm)
   Genes: TM_0356

Calvin-Benson cycle
1. mnxr146555c3, EC 2.2.1.1
   beta-D-fructose 6-phosphate + glyceraldehyde 3-phosphate ⇌ D-xylulose 5-phosphate + 2 H(+) + D-erythrose 4-phosphate  (cytoplasm)
   Genes: TM_1762 or (TM0953 and TM0954)

Glyoxylate and dicarboxylate metabolism
1. mnxr146938c3, EC 4.1.3.16, 4.1.3.17, 4.1.3.42
   pyruvate + glyoxylate ⇌ 4-hydroxy-2-oxoglutarate  (cytoplasm)
   Genes: TM_0066 or (TM_0128 and TM_0880)

Folate biosynthesis
1. mnxr151400c3, EC 4.1.2.25
   a 7,8-dihydroneopterin → 6-hydroxymethyl-7,8-dihydropterin + glycolaldehyde  (cytoplasm)

Nucleotide sugar metabolism
1. mnxr152254c3, EC 5.1.3.2
   UDP-alpha-D-glucose ⇌ UDP-alpha-D-galactose  (cytoplasm)
   Genes: TM_0509

Fructose and mannose metabolism
1. mnxr152967c3, EC 2.7.1.1, 2.7.1.2, 2.7.1.4, 2.7.1.55, 2.7.1.60, 2.7.1.7
   D-mannose + ATP → alpha-D-mannose 6-phosphate + H(+) + ADP  (cytoplasm)
2. mnxr191073c3, EC 4.1.2.13
   beta-D-fructose 1-phosphate ⇌ D-glyceraldehyde + dihydroxyacetone phosphate  (cytoplasm)
   Genes: TM_0273

Proline Metabolism
1. mnxr153703c3
   L-glutamate 5-semialdehyde ⇌ (S)-1-pyrroline-5-carboxylate + H(+) + H2O  (cytoplasm)
   Genes: S_0001

Pantothenate and CoA biosynthesis
1. mnxr173045c3, EC 1.1.1.383, 1.1.1.86
   (2S)-2-acetolactate + H(+) + NADPH ⇌ NADP(+) + (2R)-2,3-dihydroxy-3-methylbutanoate  (cytoplasm)
   Genes: ilvC;TM_0550

Propanoate metabolism
1. mnxr188686c3, EC 6.4.1.2, 6.4.1.3
   propanoyl-CoA + ATP + hydrogencarbonate → (S)-methylmalonyl-CoA + H(+) + ADP + phosphate  (cytoplasm)
   Genes: TM_0716 and TM_0717

Purine metabolism (De novo)
1. mnxr188698c3, EC 6.3.4.13
   5-phospho-beta-D-ribosylamine + glycine + ATP → N(1)-(5-phospho-beta-D-ribosyl)glycinamide + H(+) + ADP + phosphate  (cytoplasm)
   Genes: purD;TM_1250

Cysteine metabolism;Sulfur metabolism
1. mnxr188826c3, EC 2.3.1.30
   acetyl-CoA + L-serine ⇌ O-acetyl-L-serine + CoA  (cytoplasm)
   Genes: TM_0666

TCA cycle;CO2 fixation
1. mnxr188878c3, EC 6.2.1.5
   succinyl-CoA + ADP + phosphate ⇌ succinate + ATP + CoA  (cytoplasm)
2. mnxr191121c3, EC 1.1.1.42
   CO2 + 2-oxoglutarate + NADPH ⇌ NADP(+) + isocitrate(3-)  (cytoplasm)
   Genes: TM_1148

SUC transport
1. mnxr188884c3c2, EC 3.6.3.18
   sucrose [extracellular region] + ATP [cytoplasm] + H2O [cytoplasm] → sucrose [cytoplasm] + H(+) [cytoplasm] + ADP [cytoplasm] + phosphate [cytoplasm]

Methionine metabolism;Urea cycle and metabolism of amino groups
1. mnxr190686c3, EC 2.5.1.16
   S-adenosyl 3-(methylsulfanyl)propylamine + putrescine → S-methyl-5'-thioadenosine + spermidine + H(+)  (cytoplasm)
   Genes: speE;TM_0654

Amino acids and related molecules
1. mnxr190690c3, EC 2.3.1.-, 2.3.1.89
   acetyl-CoA + (S)-2,3,4,5-tetrahydrodipicolinate + H2O → L-2-acetamido-6-oxoheptanedioate + CoA  (cytoplasm)
   Genes: dapH;TM_1519
2. mnxr95477c3, EC 3.5.1.47
   N-acetyl-(2S,6S)-2,6-diaminoheptanedioate + H2O ⇌ acetate + (2S,6S)-2,6-diaminoheptanedioate  (cytoplasm)
   Genes: TM_1516

Cofactor and Prosthetic Group Biosynthesis, Pantothenate and CoA Biosynthesis
1. mnxr190696c3, EC 2.7.7.3
   3'-dephospho-CoA + diphosphate ⇌ H(+) + (R)-4'-phosphopantetheine + ATP  (cytoplasm)
   Genes: coaD;kdtB;TM_0741

beta-Alanine metabolism
1. mnxr190714c3, EC 2.5.1.16, 2.5.1.22, 2.5.1.79
   S-adenosyl 3-(methylsulfanyl)propylamine + spermidine → S-methyl-5'-thioadenosine + H(+) + spermine  (cytoplasm)

Biotin metabolism
1. mnxr190726c3, EC 6.2.1.11, 6.3.4.10, 6.3.4.11, 6.3.4.15, 6.3.4.9
   H(+) + biotin + ATP → biotinyl-5'-AMP + diphosphate  (cytoplasm)
   Genes: TM_0224

Biosynthesis of steroids: Terpenoid backbone synthesis
1. mnxr191085c3, EC 2.5.1.1, 2.5.1.10, 2.5.1.29
   (2E)-geranyl diphosphate + isopentenyl diphosphate → (2E,6E)-farnesyl diphosphate + diphosphate  (cytoplasm)
   Genes: Geranyltranstransferase

Cofactor biosynthesis: Riboflavin biosynthesis
1. mnxr192029c3, EC 2.5.1.9
   2 6,7-Dimethyl-8-(1-D-ribityl)lumazine → H(+) + riboflavin + 5-amino-6-(D-ribitylamino)uracil  (cytoplasm)
   Genes: TM_1827 and ribH;TM_1825
2. mnxr192638c3, EC 2.7.7.2
   FMN + H(+) + ATP → FAD + diphosphate  (cytoplasm)
   Genes: TM_0857

Alanine and aspartate metabolism;Glycine, serine and threonine metabolism
1. mnxr192556c3, EC 2.6.1.1, 2.6.1.19, 2.6.1.42, 2.6.1.5, 2.6.1.57
   L-aspartate + 2-oxoglutarate ⇌ oxaloacetate + L-glutamate  (cytoplasm)
   Genes: aspC;TM_1255 or TM_1698

Pyruvate Met
1. mnxr95427c3, EC 3.6.1.7
   acetyl phosphate + H2O → H(+) + acetate + phosphate  (cytoplasm)
   Genes: acyP;TM_1564

Transport, Inner Membrane
1. mnxr95429c2c3
   PMF [extracellular region] + acetate [extracellular region] ⇌ PMF [cytoplasm] + acetate [cytoplasm]
2. mnxr96227c3c2
   ATP [cytoplasm] + hydrogencarbonate [extracellular region] + H2O [cytoplasm] → H(+) [cytoplasm] + ADP [cytoplasm] + hydrogencarbonate [cytoplasm] + phosphate [cytoplasm]
   Genes: TM_0202 and TM_0203 and TM_0204

Nicotinate and nicotinamide metabolism
1. mnxr95841c3, EC 2.7.7.1, 2.7.7.18
   diphosphate + NAD(+) ⇌ H(+) + beta-nicotinamide D-ribonucleotide + ATP  (cytoplasm)
   Genes: nadD;TM_0097
2. mnxr96089c3, EC 1.4.1.21
   L-aspartate + NAD(+) → NADH + H(+) + iminosuccinate  (cytoplasm)
   Genes: nadX;TM_1643

Cell Envelope Biosynthesis, Cellulose Metabolism
1. mnxr96584c3
   Cellulose (n=4 repeating units) + H2O → 2 D-cellobiose  (cytoplasm)
   Genes: Endoglucanase

Urea cycle/amino group metabolism
1. mnxr96916c3
   N-phosphocreatine → creatinine + phosphate  (cytoplasm)
   Genes: S_0001

Lipid Biosynthesis
1. mnxr99426c3
   palmitoyl-[acyl-carrier protein] (OLD) + myristoyl-[acyl-carrier protein] → 13,14-Dimethyloctacosanedioic acid ACP (C30:0 ACP) + sulfaniumyl group  (cytoplasm)
2. mnxr99427c3
   2 palmitoyl-[acyl-carrier protein] (OLD) → 15,16-Dimethyltriacontanedioic acid ACP (C32:0 ACP) + sulfaniumyl group  (cytoplasm)

Carbohydrate Metabolism
1. mnxr99684c3
   PA6 + H2O → alpha-L-fucose + De-Fuc form of PA6  (cytoplasm)
   Genes: TM_0306
2. mnxr99685c3
   Keratan sulfate I + H2O → alpha-L-fucose + Keratan sulfate I, degradation product 1  (cytoplasm)
   Genes: TM_0306

Biomass and maintenance functions
1. reac37314C0F
   5e-05 NADH + 0.136 UTP + 0.203 GTP + 0.126 CTP + 5e-05 acetyl-CoA + 0.05 (6S)-5-methyl-5,6,7,8-tetrahydrofolate + 3e-06 succinyl-CoA + 0.488 L-alanine + 1e-05 FAD + 0.326 L-lysine + 0.428 L-Leucine + 0.09 L-histidine + 0.458 L-aspartate + 0.001398 undecaprenyl diphosphate + 0.21 L-proline + 0.035 putrescine + 0.007 spermidine + 0.241 L-threonine + 0.001398 13,14-Dimethyloctacosanedioic acid ACP (C30:0 ACP) + 0.001398 15,16-Dimethyltriacontanedioic acid ACP (C32:0 ACP) + 0.0276 Peptidoglycan subunit of Thermotoga maritima + 0.003495 Thermotoga maritima glycolipid 1 + 0.003495 Thermotoga maritima glycolipid 2 + 0.402 L-valine + 0.0247 dATP + 0.582 glycine + 0.0254 dGTP + 0.0254 dCTP + 0.25 L-glutamine + 0.0247 dTTP + 45.7318 ATP + 0.00013 NADP(+) + 6e-06 CoA + 0.001 AMP + 0.276 L-isoleucine + 0.001398 1,2-dihexadecanoyl-sn-glycero-3-phosphate + 0.001398 Phosphatidylglycerophosphate (dihexadecanoyl, n-C16:0) + 0.205 L-serine + 0.087 L-cysteine + 0.154 Glycogen + 0.0004 NADPH + 0.146 L-methionine + 0.281 L-arginine + 0.25 L-glutamate + 0.054 L-tryptophan + 0.176 L-phenylalanine + 0.131 L-tyrosine + 0.00215 NAD(+) + 45.5608 H2O → BIOMASS + 0.7302 diphosphate + 45.5608 ADP + 45.5628 phosphate  (cytoplasm)